SRR9205974.asm1 (Gibbons-Lab/2021_microbiome_course_data): Purine and Pyrimidine Biosynthesis
Organism: an organism or community that the file does not name
28 reactions and 47 genes.
The model file names no subsystems; reactions are grouped by the subsystem or pathway that their identifiers have in BiGG, VMH, KEGG or MetaCyc, so a group may be only a fragment of its pathway.

1. Adenylosuccinate synthase (ADSS), EC 6.3.4.4
   L-Aspartate + GTP + IMP => N6-(1,2-Dicarboxyethyl)-AMP + GDP + 2 H+ + Phosphate  (cytosol)
   Genes: k141_1385_16 or k141_2051_4
   Rhea 15753, 15754; KEGG R01135; MetaNetX MNXR95495

2. Adenylsuccinate lyase (ADSL1r), EC 4.3.2.2
   N6-(1,2-Dicarboxyethyl)-AMP <=> AMP + Fumarate  (cytosol)
   Genes: k141_1250_303 or k141_719_5
   Rhea 16853, 16854; KEGG R01083; MetaNetX MNXR95493

3. Adenylosuccinate lyase (ADSL2r), EC 4.3.2.2
   (S)-2-[5-Amino-1-(5-phospho-D-ribosyl)imidazole-4-carboxamido]succinate <=> 5-Amino-1-(5-Phospho-D-ribosyl)imidazole-4-carboxamide + Fumarate  (cytosol)
   Genes: k141_1250_303 or k141_719_5
   Rhea 23920, 23921; KEGG R04559; MetaNetX MNXR108966

4. Phosphoribosylaminoimidazolecarboxamide formyltransferase (AICART), EC 2.1.2.3
   10-Formyltetrahydrofolate + 5-Amino-1-(5-Phospho-D-ribosyl)imidazole-4-carboxamide <=> 5-Formamido-1-(5-phospho-D-ribosyl)imidazole-4-carboxamide + 5,6,7,8-Tetrahydrofolate  (cytosol)
   Genes: k141_1054_20 or k141_579_72
   Rhea 22192, 22193; KEGG R04560; MetaNetX MNXR95639

5. IMP cyclohydrolase (IMPC), EC 2.1.2.3, 3.5.4.10
   H2O + IMP <=> 5-Formamido-1-(5-phospho-D-ribosyl)imidazole-4-carboxamide  (cytosol)
   Genes: k141_1054_20 or k141_579_72
   Rhea 18445, 18446; KEGG R01127; MetaNetX MNXR100783

6. Phosphoribosylglycinamide formyltransferase (GARFT), EC 2.1.2.2
   10-Formyltetrahydrofolate + N1-(5-Phospho-D-ribosyl)glycinamide <=> N2-Formyl-N1-(5-phospho-D-ribosyl)glycinamide + H+ + 5,6,7,8-Tetrahydrofolate  (cytosol)
   Genes: k141_1241_19 or k141_1334_2 or k141_1982_12 or k141_579_318
   Rhea 15053, 15054; KEGG R04325; MetaNetX MNXR99623

7. Phosphoribosylformylglycinamidine synthase (PRFGS), EC 6.3.5.3
   ATP + N2-Formyl-N1-(5-phospho-D-ribosyl)glycinamide + L-Glutamine + H2O => ADP + 2-(Formamido)-N1-(5-phospho-D-ribosyl)acetamidine + L-Glutamate + 2 H+ + Phosphate  (cytosol)
   Genes: k141_137_1 or k141_162_1 or k141_1943_13
   Rhea 17129, 17130; MetaNetX MNXR138721

8. Phosphoribosylaminoimidazole synthase (PRAIS), EC 6.3.3.1
   ATP + 2-(Formamido)-N1-(5-phospho-D-ribosyl)acetamidine => ADP + 5-amino-1-(5-phospho-D-ribosyl)imidazole + H+ + Phosphate  (cytosol)
   Genes: k141_1241_19 or k141_1334_1
   Rhea 23032, 23033; MetaNetX MNXR138720

9. Phosphoribosylaminoimidazole carboxylase (AIRC2), EC 6.3.4.18
   5-amino-1-(5-phospho-D-ribosyl)imidazole + ATP + Bicarbonate => 5-phosphoribosyl-5-carboxyaminoimidazole + ADP + H+ + Phosphate  (cytosol)
   Genes: k141_1703_79 or k141_579_318
   Rhea 19317, 19318; MetaNetX MNXR95644

10. Phosphoribosylaminoimidazole carboxylase (mutase rxn) (AIRC3), EC 5.4.99.18
   5-amino-1-(5-phospho-D-ribosyl)imidazole-4-carboxylate <=> 5-phosphoribosyl-5-carboxyaminoimidazole  (cytosol)
   Genes: k141_1703_79
   Rhea 13193, 13194; KEGG R07405; MetaNetX MNXR95645

11. Fumarate dependent DHORD (DHORDfum), EC 1.3.98.1
   (S)-Dihydroorotate + Fumarate => Orotate + Succinate  (cytosol)
   Genes: k141_1258_5 or k141_1977_86 or k141_230_37 or k141_551_2
   Rhea 30059, 30060; KEGG R01867; MetaNetX MNXR97425

12. Orotate phosphoribosyltransferase (ORPT), EC 2.4.2.10
   Orotidine 5'-phosphate + Diphosphate <=> Orotate + 5-Phospho-alpha-D-ribose 1-diphosphate  (cytosol)
   Genes: k141_1982_376
   Rhea 10380, 10381; KEGG R01870; MetaNetX MNXR102231

13. Glutamine phosphoribosyldiphosphate amidotransferase (GLUPRT), EC 2.4.2.14
   L-Glutamine + H2O + 5-Phospho-alpha-D-ribose 1-diphosphate => L-Glutamate + Diphosphate + 5-Phospho-beta-D-ribosylamine  (cytosol)
   Genes: k141_579_111 or k141_815_102
   Rhea 14905, 14906; KEGG R01072; MetaNetX MNXR100287

14. Phosphoribosylglycinamide synthase (PRAGSr), EC 6.3.4.13
   ATP + Glycine + 5-Phospho-beta-D-ribosylamine <=> ADP + N1-(5-Phospho-D-ribosyl)glycinamide + H+ + Phosphate  (cytosol)
   Genes: k141_1241_19 or k141_1334_4
   KEGG R04144; MetaNetX MNXR103139

15. GAR transformylase-T (GART), EC 2.1.2.-
   ATP + Formate + N1-(5-Phospho-D-ribosyl)glycinamide => ADP + N2-Formyl-N1-(5-phospho-D-ribosyl)glycinamide + H+ + Phosphate  (cytosol)
   Genes: k141_1334_2 or k141_579_318
   Rhea 24829, 24830; KEGG R06974; MetaNetX MNXR100042

16. Aspartate carbamoyltransferase (ASPCT), EC 2.1.3.2
   L-Aspartate + Carbamoyl phosphate => N-Carbamoyl-L-aspartate + H+ + Phosphate  (cytosol)
   Genes: k141_1857_2 or k141_579_113 or k141_579_349 or (k141_1685_4 and k141_1857_2)
   Rhea 20013, 20014; KEGG R01397; MetaNetX MNXR96080

17. Dihydroorotase (DHORTS), EC 3.5.2.3
   (S)-Dihydroorotate + H2O <=> N-Carbamoyl-L-aspartate + H+  (cytosol)
   Genes: k141_1685_4 or k141_1982_220 or k141_579_113
   Rhea 24296, 24297; KEGG R01993; MetaNetX MNXR97428

18. CTP synthase (glutamine) (CTPS2), EC 6.3.4.2
   ATP + L-Glutamine + H2O + UTP => ADP + CTP + L-Glutamate + 2 H+ + Phosphate  (cytosol)
   Genes: k141_1593_2 or k141_579_183
   Rhea 26426, 26427; KEGG R00573; MetaNetX MNXR96945

19. Dihydoorotic acid dehydrogenase (quinone8) (DHORD2)
   (S)-Dihydroorotate + Ubiquinone-8 => Orotate + Ubiquinol-8  (cytosol)
   Genes: k141_1977_86 or (k141_1258_5 and k141_1258_6) or (k141_1258_6 and k141_551_2)
   Rhea 28687, 28688; MetaNetX MNXR97418

20. Dihydroorotic acid (menaquinone-8) (DHORD5)
   (S)-Dihydroorotate + Menaquinone 8 => Menaquinol 8 + Orotate  (cytosol)
   Genes: k141_1977_86 or (k141_1258_5 and k141_1258_6)
   Rhea 29199, 29200; MetaNetX MNXR97421

21. Dihydoorotic acid dehydrogenase  irreversible (DHORDi), EC 1.3.99.11
   (S)-Dihydroorotate + O2 => Hydrogen peroxide + Orotate  (cytosol)
   Genes: k141_1258_5 or k141_1977_86 or k141_551_2 or (k141_1258_6 and k141_551_2)
   Rhea 15441, 15442; MetaNetX MNXR97426

22. IMP dehydrogenase (IMPD), EC 1.1.1.205
   H2O + IMP + NAD+ => H+ + NADH + Xanthosine 5'-phosphate  (cytosol)
   Genes: k141_1250_317 or k141_1567_1 or k141_479_4
   Rhea 11708, 11709; KEGG R01130; MetaNetX MNXR100830

23. GMP synthase (GMPS), EC 6.3.5.2
   ATP + Ammonium + Xanthosine 5'-phosphate => AMP + GMP + 2 H+ + Diphosphate  (cytosol)
   Genes: k141_1145_1 or k141_1495_10 or k141_563_89
   Rhea 18301, 18302; KEGG R01230; MetaNetX MNXR100383

24. Guanylate kinase  GMPdATP (GK2), EC 2.7.4.8
   DATP + GMP <=> DADP + GDP  (cytosol)
   Genes: k141_741_12
   MetaNetX MNXR100145

25. GMP synthase (GMPS2), EC 6.3.5.2
   ATP + L-Glutamine + H2O + Xanthosine 5'-phosphate => AMP + L-Glutamate + GMP + 2 H+ + Diphosphate  (cytosol)
   Genes: k141_1145_1 or k141_1495_10 or k141_563_89
   Rhea 11680, 11681; KEGG R01231; MetaNetX MNXR100384

26. Orotidine-5'-phosphate decarboxylase (OMPDC), EC 4.1.1.23
   H+ + Orotidine 5'-phosphate => CO2 + UMP  (cytosol)
   Genes: k141_1501_70
   Rhea 11596, 11597; KEGG R00965; MetaNetX MNXR102190

27. Phosphoribosylaminoimidazolesuccinocarboxamide synthase (PRASCSi), EC 6.3.2.6
   5-amino-1-(5-phospho-D-ribosyl)imidazole-4-carboxylate + L-Aspartate + ATP => (S)-2-[5-Amino-1-(5-phospho-D-ribosyl)imidazole-4-carboxamido]succinate + ADP + H+ + Phosphate  (cytosol)
   Genes: k141_563_131 or k141_715_5 or k141_849_1
   Rhea 22628, 22629; KEGG R04591; MetaNetX MNXR108987

28. YUMP synthetase (YUMPS)
   Alpha-D-Ribose 5-phosphate + Uracil <=> H2O + Pseudouridine 5 phosphate  (cytosol)
   Genes: k141_115_1 or k141_1241_74 or (k141_1250_302 and k141_1735_2 and k141_1982_355)
   MetaNetX MNXR103310

Genes: k141_1250_303, k141_719_5, k141_1385_16, k141_2051_4, k141_1054_20, k141_579_72, k141_1703_79, k141_579_318, k141_1857_2, k141_579_113, k141_579_349, k141_1685_4, k141_1593_2, k141_579_183, k141_1977_86, k141_1258_5, k141_1258_6, k141_551_2, k141_230_37, k141_1982_220, k141_1241_19, k141_1334_2, k141_1982_12, k141_741_12, k141_579_111, k141_815_102, k141_1145_1, k141_1495_10, k141_563_89, k141_1250_317, k141_1567_1, k141_479_4, k141_1501_70, k141_1982_376, k141_1334_4, k141_1334_1, k141_563_131, k141_715_5, k141_849_1, k141_137_1, k141_162_1, k141_1943_13, k141_115_1, k141_1241_74, k141_1250_302, k141_1735_2, k141_1982_355